Tyrosine Biosynthesis (PW327442)

Organism: Butyricimonas virosa DSM 23226
Category: Metabolic
Propagated by homology from PW000806

Summary:
Tyrosine is one of the amino acid used in protein synthesis. The tyrosine biosynthesis pathways is connected with the chorismate biosynthesis pathway. Chorismate biosynthesis produce the chorismate, which can further be converted to prephenate by T-protein. Combined with cofactor, NAD, prephenate has been further converted to 4-Hydroxyphenylpyruvic acid by T-protein with generated NADH and carbon dioxide. Tyrosine aminotransferase catalyzes 4-Hydroxyphenylpyruvic acid to tyrosine, and also converts glutamic acid to oxoglutaric acid. Tyrosine will be further catalyzed into various molecules such as 2-iminoacetate, p-Cresol, 5'Deoxyadenosine and L-Methionine; or it will be exported from cell via the lysine exporter.